Pathway: Metabolic pathways - Torulaspora delbrueckii (part 1 of 8)
KEGG pathway tdl01100
Organism: Torulaspora delbrueckii (Eukaryotes > Fungi > Ascomycetes > Saccharomycetes)
Projected from a reference pathway through KEGG orthologs, so not all of it need apply to this organism.
Class: Pathway map

Fatty acid biosynthesis, elongation (module M00083, complete in this genome):
1. Acetyl-[acyl-carrier protein] + Malonyl-[acyl-carrier protein] <=> Acetoacetyl-[acp]. Acetyl-[acyl-carrier protein] + Malonyl-[acyl-carrier protein] <=> Acetoacetyl-[acp] + CO2 + Acyl-carrier protein (R04355, EC 2.3.1.179, 2.3.1.86). Catalysed by fatty acid synthase subunit alpha, fungi type: TDEL0A06700 (TDEL_0A06700), TDEL0C04130 (TDEL_0C04130); 3-oxoacyl-[acyl-carrier-protein] synthase II: TDEL0H02010 (TDEL_0H02010).
2. Acetoacetyl-[acp] <=> (3R)-3-Hydroxybutanoyl-[acyl-carrier protein]. (3R)-3-Hydroxybutanoyl-[acyl-carrier protein] + NADP+ <=> Acetoacetyl-[acp] + NADPH + H+ (R04533, EC 1.1.1.100, 2.3.1.86). Catalysed by 3-oxoacyl-[acyl-carrier protein] reductase: TDEL0B06780 (TDEL_0B06780); fatty acid synthase subunit alpha, fungi type: TDEL0A06700, TDEL0C04130.
3. (3R)-3-Hydroxybutanoyl-[acyl-carrier protein] <=> But-2-enoyl-[acyl-carrier protein]. (3R)-3-Hydroxybutanoyl-[acyl-carrier protein] <=> But-2-enoyl-[acyl-carrier protein] + H2O (R04428, EC 2.3.1.86, 4.2.1.-). Catalysed by fatty acid synthase subunit beta, fungi type: TDEL0E00900 (TDEL_0E00900); 3-hydroxyacyl-thioester dehydratase, fungi type: TDEL0E02860 (TDEL_0E02860).
4. But-2-enoyl-[acyl-carrier protein] <=> Butyryl-[acp]. Butyryl-[acp] + NADP+ <=> But-2-enoyl-[acyl-carrier protein] + NADPH + H+ (R04430, EC 2.3.1.86, 1.3.1.-). Catalysed by fatty acid synthase subunit beta, fungi type: TDEL0E00900; mitochondrial enoyl-[acyl-carrier protein] reductase / trans-2-enoyl-CoA reductase: TDEL0D03960 (TDEL_0D03960).
5. Butyryl-[acp] + Malonyl-[acyl-carrier protein] <=> 3-Oxohexanoyl-[acp]. Butyryl-[acp] + Malonyl-[acyl-carrier protein] <=> 3-Oxohexanoyl-[acp] + CO2 + Acyl-carrier protein (R04952, EC 2.3.1.179, 2.3.1.86). Catalysed by fatty acid synthase subunit alpha, fungi type: TDEL0A06700, TDEL0C04130; 3-oxoacyl-[acyl-carrier-protein] synthase II: TDEL0H02010.
6. 3-Oxohexanoyl-[acp] <=> (3R)-3-Hydroxyhexanoyl-[acyl-carrier protein]. (3R)-3-Hydroxyhexanoyl-[acyl-carrier protein] + NADP+ <=> 3-Oxohexanoyl-[acp] + NADPH + H+ (R04953, EC 1.1.1.100, 2.3.1.86). Catalysed by 3-oxoacyl-[acyl-carrier protein] reductase: TDEL0B06780; fatty acid synthase subunit alpha, fungi type: TDEL0A06700, TDEL0C04130.
7. (3R)-3-Hydroxyhexanoyl-[acyl-carrier protein] <=> trans-Hex-2-enoyl-[acp]. (3R)-3-Hydroxyhexanoyl-[acyl-carrier protein] <=> trans-Hex-2-enoyl-[acp] + H2O (R04954, EC 2.3.1.86, 4.2.1.-). Catalysed by fatty acid synthase subunit beta, fungi type: TDEL0E00900; 3-hydroxyacyl-thioester dehydratase, fungi type: TDEL0E02860.
8. trans-Hex-2-enoyl-[acp] <=> Hexanoyl-[acp]. Hexanoyl-[acp] + NADP+ <=> trans-Hex-2-enoyl-[acp] + NADPH + H+ (R04956, EC 2.3.1.86, 1.3.1.-). Catalysed by fatty acid synthase subunit beta, fungi type: TDEL0E00900; mitochondrial enoyl-[acyl-carrier protein] reductase / trans-2-enoyl-CoA reductase: TDEL0D03960.
9. Hexanoyl-[acp] + Malonyl-[acyl-carrier protein] <=> 3-Oxooctanoyl-[acp]. Hexanoyl-[acp] + Malonyl-[acyl-carrier protein] <=> 3-Oxooctanoyl-[acp] + CO2 + Acyl-carrier protein (R04957, EC 2.3.1.179, 2.3.1.86). Catalysed by fatty acid synthase subunit alpha, fungi type: TDEL0A06700, TDEL0C04130; 3-oxoacyl-[acyl-carrier-protein] synthase II: TDEL0H02010.
10. 3-Oxooctanoyl-[acp] <=> (3R)-3-Hydroxyoctanoyl-[acyl-carrier protein]. (3R)-3-Hydroxyoctanoyl-[acyl-carrier protein] + NADP+ <=> 3-Oxooctanoyl-[acp] + NADPH + H+ (R04536, EC 1.1.1.100, 2.3.1.86). Catalysed by 3-oxoacyl-[acyl-carrier protein] reductase: TDEL0B06780; fatty acid synthase subunit alpha, fungi type: TDEL0A06700, TDEL0C04130.
11. (3R)-3-Hydroxyoctanoyl-[acyl-carrier protein] <=> trans-Oct-2-enoyl-[acp]. (3R)-3-Hydroxyoctanoyl-[acyl-carrier protein] <=> trans-Oct-2-enoyl-[acp] + H2O (R04537, EC 2.3.1.86, 4.2.1.-). Catalysed by fatty acid synthase subunit beta, fungi type: TDEL0E00900; 3-hydroxyacyl-thioester dehydratase, fungi type: TDEL0E02860.
12. trans-Oct-2-enoyl-[acp] <=> Octanoyl-[acp]. Octanoyl-[acp] + NADP+ <=> trans-Oct-2-enoyl-[acp] + NADPH + H+ (R04959, EC 2.3.1.86, 1.3.1.-). Catalysed by fatty acid synthase subunit beta, fungi type: TDEL0E00900; mitochondrial enoyl-[acyl-carrier protein] reductase / trans-2-enoyl-CoA reductase: TDEL0D03960.
13. Octanoyl-[acp] + Malonyl-[acyl-carrier protein] <=> 3-Oxodecanoyl-[acp]. Octanoyl-[acp] + Malonyl-[acyl-carrier protein] <=> 3-Oxodecanoyl-[acp] + CO2 + Acyl-carrier protein (R04960, EC 2.3.1.179, 2.3.1.86). Catalysed by fatty acid synthase subunit alpha, fungi type: TDEL0A06700, TDEL0C04130; 3-oxoacyl-[acyl-carrier-protein] synthase II: TDEL0H02010.
14. 3-Oxodecanoyl-[acp] <=> (3R)-3-Hydroxydecanoyl-[acyl-carrier protein]. (3R)-3-Hydroxydecanoyl-[acyl-carrier protein] + NADP+ <=> 3-Oxodecanoyl-[acp] + NADPH (R04534, EC 1.1.1.100, 2.3.1.86). Catalysed by 3-oxoacyl-[acyl-carrier protein] reductase: TDEL0B06780; fatty acid synthase subunit alpha, fungi type: TDEL0A06700, TDEL0C04130.
15. (3R)-3-Hydroxydecanoyl-[acyl-carrier protein] <=> trans-Dec-2-enoyl-[acp]. (3R)-3-Hydroxydecanoyl-[acyl-carrier protein] <=> trans-Dec-2-enoyl-[acp] + H2O (R04535, EC 2.3.1.86, 4.2.1.-). Catalysed by fatty acid synthase subunit beta, fungi type: TDEL0E00900; 3-hydroxyacyl-thioester dehydratase, fungi type: TDEL0E02860.
16. trans-Dec-2-enoyl-[acp] <=> Decanoyl-[acp]. Decanoyl-[acp] + NADP+ <=> trans-Dec-2-enoyl-[acp] + NADPH + H+ (R04962, EC 2.3.1.86, 1.3.1.-). Catalysed by fatty acid synthase subunit beta, fungi type: TDEL0E00900; mitochondrial enoyl-[acyl-carrier protein] reductase / trans-2-enoyl-CoA reductase: TDEL0D03960.
17. Decanoyl-[acp] + Malonyl-[acyl-carrier protein] <=> 3-Oxododecanoyl-[acp]. Decanoyl-[acp] + Malonyl-[acyl-carrier protein] <=> 3-Oxododecanoyl-[acp] + CO2 + Acyl-carrier protein (R04963, EC 2.3.1.179, 2.3.1.86). Catalysed by fatty acid synthase subunit alpha, fungi type: TDEL0A06700, TDEL0C04130; 3-oxoacyl-[acyl-carrier-protein] synthase II: TDEL0H02010.
18. 3-Oxododecanoyl-[acp] <=> (3R)-3-Hydroxydodecanoyl-[acyl-carrier protein]. (3R)-3-Hydroxydodecanoyl-[acyl-carrier protein] + NADP+ <=> 3-Oxododecanoyl-[acp] + NADPH + H+ (R04964, EC 1.1.1.100, 2.3.1.86). Catalysed by 3-oxoacyl-[acyl-carrier protein] reductase: TDEL0B06780; fatty acid synthase subunit alpha, fungi type: TDEL0A06700, TDEL0C04130.
19. (3R)-3-Hydroxydodecanoyl-[acyl-carrier protein] <=> trans-Dodec-2-enoyl-[acp]. (3R)-3-Hydroxydodecanoyl-[acyl-carrier protein] <=> trans-Dodec-2-enoyl-[acp] + H2O (R04965, EC 2.3.1.86, 4.2.1.-). Catalysed by fatty acid synthase subunit beta, fungi type: TDEL0E00900; 3-hydroxyacyl-thioester dehydratase, fungi type: TDEL0E02860.
20. trans-Dodec-2-enoyl-[acp] <=> Dodecanoyl-[acyl-carrier protein]. Dodecanoyl-[acyl-carrier protein] + NADP+ <=> trans-Dodec-2-enoyl-[acp] + NADPH + H+ (R04725, EC 2.3.1.86, 1.3.1.-). Catalysed by fatty acid synthase subunit beta, fungi type: TDEL0E00900; mitochondrial enoyl-[acyl-carrier protein] reductase / trans-2-enoyl-CoA reductase: TDEL0D03960.
21. Dodecanoyl-[acyl-carrier protein] + Malonyl-[acyl-carrier protein] <=> 3-Oxotetradecanoyl-[acp]. Dodecanoyl-[acyl-carrier protein] + Malonyl-[acyl-carrier protein] <=> 3-Oxotetradecanoyl-[acp] + CO2 + Acyl-carrier protein (R04726, EC 2.3.1.179, 2.3.1.86). Catalysed by fatty acid synthase subunit alpha, fungi type: TDEL0A06700, TDEL0C04130; 3-oxoacyl-[acyl-carrier-protein] synthase II: TDEL0H02010.
22. 3-Oxotetradecanoyl-[acp] <=> (3R)-3-Hydroxytetradecanoyl-[acyl-carrier protein]. (3R)-3-Hydroxytetradecanoyl-[acyl-carrier protein] + NADP+ <=> 3-Oxotetradecanoyl-[acp] + NADPH + H+ (R04566, EC 1.1.1.100, 2.3.1.86). Catalysed by 3-oxoacyl-[acyl-carrier protein] reductase: TDEL0B06780; fatty acid synthase subunit alpha, fungi type: TDEL0A06700, TDEL0C04130.
23. (3R)-3-Hydroxytetradecanoyl-[acyl-carrier protein] <=> trans-Tetradec-2-enoyl-[acp]. (3R)-3-Hydroxytetradecanoyl-[acyl-carrier protein] <=> trans-Tetradec-2-enoyl-[acp] + H2O (R04568, EC 2.3.1.86, 4.2.1.-). Catalysed by fatty acid synthase subunit beta, fungi type: TDEL0E00900; 3-hydroxyacyl-thioester dehydratase, fungi type: TDEL0E02860.
24. trans-Tetradec-2-enoyl-[acp] <=> Tetradecanoyl-[acp]. Tetradecanoyl-[acp] + NADP+ <=> trans-Tetradec-2-enoyl-[acp] + NADPH + H+ (R04967, EC 2.3.1.86, 1.3.1.-). Catalysed by fatty acid synthase subunit beta, fungi type: TDEL0E00900; mitochondrial enoyl-[acyl-carrier protein] reductase / trans-2-enoyl-CoA reductase: TDEL0D03960.
25. Tetradecanoyl-[acp] + Malonyl-[acyl-carrier protein] <=> 3-Oxohexadecanoyl-[acp]. Tetradecanoyl-[acp] + Malonyl-[acyl-carrier protein] <=> 3-Oxohexadecanoyl-[acp] + CO2 + Acyl-carrier protein (R04968, EC 2.3.1.179, 2.3.1.86). Catalysed by fatty acid synthase subunit alpha, fungi type: TDEL0A06700, TDEL0C04130; 3-oxoacyl-[acyl-carrier-protein] synthase II: TDEL0H02010.
26. 3-Oxohexadecanoyl-[acp] <=> (3R)-3-Hydroxypalmitoyl-[acyl-carrier protein]. (3R)-3-Hydroxypalmitoyl-[acyl-carrier protein] + NADP+ <=> 3-Oxohexadecanoyl-[acp] + NADPH + H+ (R04543, EC 1.1.1.100, 2.3.1.86). Catalysed by 3-oxoacyl-[acyl-carrier protein] reductase: TDEL0B06780; fatty acid synthase subunit alpha, fungi type: TDEL0A06700, TDEL0C04130.
27. (3R)-3-Hydroxypalmitoyl-[acyl-carrier protein] <=> trans-Hexadec-2-enoyl-[acp]. (3R)-3-Hydroxypalmitoyl-[acyl-carrier protein] <=> trans-Hexadec-2-enoyl-[acp] + H2O (R04544, EC 2.3.1.86, 4.2.1.-). Catalysed by fatty acid synthase subunit beta, fungi type: TDEL0E00900; 3-hydroxyacyl-thioester dehydratase, fungi type: TDEL0E02860.
28. trans-Hexadec-2-enoyl-[acp] <=> Hexadecanoyl-[acp]. Hexadecanoyl-[acp] + NADP+ <=> trans-Hexadec-2-enoyl-[acp] + NADPH + H+ (R04970, EC 2.3.1.86, 1.3.1.-). Catalysed by fatty acid synthase subunit beta, fungi type: TDEL0E00900; mitochondrial enoyl-[acyl-carrier protein] reductase / trans-2-enoyl-CoA reductase: TDEL0D03960.

Ergocalciferol biosynthesis, FPP => ergosterol/ergocalciferol (module M00102, complete in this genome):
1. trans,trans-Farnesyl diphosphate <=> Presqualene diphosphate. 2 trans,trans-Farnesyl diphosphate <=> Diphosphate + Presqualene diphosphate (R00702, EC 2.5.1.21). Catalysed by farnesyl-diphosphate farnesyltransferase: TDEL0B00260 (TDEL_0B00260).
2. Presqualene diphosphate <=> Squalene. Presqualene diphosphate + NADPH + H+ <=> Diphosphate + Squalene + NADP+ (R02872, EC 2.5.1.21). Catalysed by farnesyl-diphosphate farnesyltransferase: TDEL0B00260.
3. Squalene <=> (S)-2,3-Epoxysqualene. Squalene + Oxygen + [Reduced NADPH---hemoprotein reductase] <=> (S)-2,3-Epoxysqualene + [Oxidized NADPH---hemoprotein reductase] + H2O (R02874, EC 1.14.14.17). Catalysed by squalene monooxygenase: TDEL0E04440 (TDEL_0E04440).
4. (S)-2,3-Epoxysqualene <=> Lanosterol (R03199, EC 5.4.99.7). Catalysed by lanosterol synthase: TDEL0E02760 (TDEL_0E02760).
5. Lanosterol <=> 4,4-Dimethyl-5alpha-cholesta-8,14,24-trien-3beta-ol. Lanosterol + 3 [Reduced NADPH---hemoprotein reductase] + 3 Oxygen <=> 4,4-Dimethyl-5alpha-cholesta-8,14,24-trien-3beta-ol + Formate + 3 [Oxidized NADPH---hemoprotein reductase] + 4 H2O (R05640, EC 1.14.14.154). Catalysed by sterol 14alpha-demethylase: TDEL0A04550 (TDEL_0A04550).
6. 4,4-Dimethyl-5alpha-cholesta-8,14,24-trien-3beta-ol <=> 14-Demethyllanosterol. 14-Demethyllanosterol + NADP+ <=> 4,4-Dimethyl-5alpha-cholesta-8,14,24-trien-3beta-ol + NADPH + H+ (R05639, EC 1.3.1.70). Catalysed by Delta14-sterol reductase: TDEL0D05430 (TDEL_0D05430).
7. 14-Demethyllanosterol <=> 4alpha-Methylzymosterol-4-carboxylate. 14-Demethyllanosterol + 6 Ferrocytochrome b5 + 3 Oxygen + 6 H+ <=> 4alpha-Methylzymosterol-4-carboxylate + 6 Ferricytochrome b5 + 4 H2O (R07509, EC 1.14.18.9). Catalysed by methylsterol monooxygenase: TDEL0E01410 (TDEL_0E01410), TDEL0E01680 (TDEL_0E01680).
8. 4alpha-Methylzymosterol-4-carboxylate <=> 3-Keto-4-methylzymosterol. 4alpha-Methylzymosterol-4-carboxylate + NADP+ <=> 3-Keto-4-methylzymosterol + NADPH + H+ + CO2 (R07494, EC 1.1.1.170). Catalysed by sterol-4alpha-carboxylate 3-dehydrogenase (decarboxylating): TDEL0F02190 (TDEL_0F02190).
9. 3-Keto-4-methylzymosterol <=> 4alpha-Methylzymosterol. 3-Keto-4-methylzymosterol + NADPH + H+ <=> 4alpha-Methylzymosterol + NADP+ (R07495, EC 1.1.1.270). Catalysed by 3-keto steroid reductase: TDEL0F04160 (TDEL_0F04160).
10. 4alpha-Methylzymosterol <=> 4alpha-Carboxy-5alpha-cholesta-8,24-dien-3beta-ol. 4alpha-Methylzymosterol + 6 Ferrocytochrome b5 + 3 Oxygen + 6 H+ <=> 4alpha-Carboxy-5alpha-cholesta-8,24-dien-3beta-ol + 6 Ferricytochrome b5 + 4 H2O (R12403, EC 1.14.18.9). Catalysed by methylsterol monooxygenase: TDEL0E01410, TDEL0E01680.
11. 4alpha-Carboxy-5alpha-cholesta-8,24-dien-3beta-ol <=> Zymosterone. 4alpha-Carboxy-5alpha-cholesta-8,24-dien-3beta-ol + NADP+ <=> Zymosterone + NADPH + H+ + CO2 (R12404, EC 1.1.1.170). Catalysed by sterol-4alpha-carboxylate 3-dehydrogenase (decarboxylating): TDEL0F02190.
12. Zymosterone <=> Zymosterol. Zymosterone + NADPH + H+ <=> Zymosterol + NADP+ (R12405, EC 1.1.1.270). Catalysed by 3-keto steroid reductase: TDEL0F04160.
13. Zymosterol <=> Fecosterol. S-Adenosyl-L-methionine + Zymosterol <=> S-Adenosyl-L-homocysteine + Fecosterol (R04427, EC 2.1.1.41). Catalysed by sterol 24-C-methyltransferase: TDEL0A03930 (TDEL_0A03930).
14. Fecosterol <=> Episterol (R07497). Catalysed by C-8 sterol isomerase: TDEL0A07140 (TDEL_0A07140).
15. Episterol <=> 5-Dehydroepisterol. Episterol + 2 Ferrocytochrome b5 + Oxygen + 2 H+ <=> 5-Dehydroepisterol + 2 Ferricytochrome b5 + 2 H2O (R07491, EC 1.14.19.20). Catalysed by Delta7-sterol 5-desaturase: TDEL0C00670 (TDEL_0C00670).
16. 5-Dehydroepisterol <=> Ergosta-5,7,22,24(28)-tetraen-3beta-ol. 5-Dehydroepisterol + NADPH + H+ + Oxygen <=> Ergosta-5,7,22,24(28)-tetraen-3beta-ol + NADP+ + 2 H2O (R07506, EC 1.14.19.41). Catalysed by sterol 22-desaturase: TDEL0B06510 (TDEL_0B06510).
17. Ergosta-5,7,22,24(28)-tetraen-3beta-ol <=> Ergosterol. Ergosterol + NADP+ <=> Ergosta-5,7,22,24(28)-tetraen-3beta-ol + NADPH + H+ (R05641, EC 1.3.1.71). Catalysed by Delta24(24(1))-sterol reductase: TDEL0F02340 (TDEL_0F02340).
18. Ergosterol <=> Vitamin D2. Ergosterol + hn <=> Vitamin D2 (R03677). Non-enzymatic.

N-glycan precursor biosynthesis (module M00055, complete in this genome):
1. Dolichyl phosphate <=> N-Acetyl-D-glucosaminyldiphosphodolichol. UDP-N-acetyl-alpha-D-glucosamine + Dolichyl phosphate <=> UMP + N-Acetyl-D-glucosaminyldiphosphodolichol (R05969, EC 2.7.8.15). Catalysed by UDP-N-acetylglucosamine--dolichyl-phosphate N-acetylglucosaminephosphotransferase: TDEL0B03960 (TDEL_0B03960).
2. N-Acetyl-D-glucosaminyldiphosphodolichol <=> N,N'-Chitobiosyldiphosphodolichol. UDP-N-acetyl-D-glucosamine + N-Acetyl-D-glucosaminyldiphosphodolichol <=> UDP + N,N'-Chitobiosyldiphosphodolichol (R05970, EC 2.4.1.141). Catalysed by beta-1,4-N-acetylglucosaminyltransferase: TDEL0E05670 (TDEL_0E05670); beta-1,4-N-acetylglucosaminyltransferase: TDEL0D03370 (TDEL_0D03370).
3. N,N'-Chitobiosyldiphosphodolichol <=> (GlcNAc)2 (Man)1 (PP-Dol)1. GDP-D-mannose + N,N'-Chitobiosyldiphosphodolichol <=> GDP + G00003 (R05972, EC 2.4.1.142). Catalysed by beta-1,4-mannosyltransferase: TDEL0C05030 (TDEL_0C05030).
4. (GlcNAc)2 (Man)1 (PP-Dol)1 <=> (GlcNAc)2 (Man)2 (PP-Dol)1. GDP-D-mannose + G00003 <=> GDP + G00004 (R05973, EC 2.4.1.132). Catalysed by alpha-1,3/alpha-1,6-mannosyltransferase: TDEL0E05270 (TDEL_0E05270).
5. (GlcNAc)2 (Man)2 (PP-Dol)1 <=> (GlcNAc)2 (Man)3 (PP-Dol)1. GDP-D-mannose + G00004 <=> GDP + G00005 (R06238, EC 2.4.1.257). Catalysed by alpha-1,3/alpha-1,6-mannosyltransferase: TDEL0E05270.
6. (GlcNAc)2 (Man)3 (PP-Dol)1 <=> (GlcNAc)2 (Man)4 (PP-Dol)1. G00005 + GDP-D-mannose <=> G10526 + GDP (R06127, EC 2.4.1.131). Catalysed by alpha-1,2-mannosyltransferase: TDEL0C03950 (TDEL_0C03950).
7. (GlcNAc)2 (Man)4 (PP-Dol)1 <=> (GlcNAc)2 (Man)5 (PP-Dol)1. G10526 + GDP-D-mannose <=> G00006 + GDP (R06128, EC 2.4.1.131). Catalysed by alpha-1,2-mannosyltransferase: TDEL0C03950.
8. (GlcNAc)2 (Man)5 (PP-Dol)1 <=> (GlcNAc)2 (Man)6 (PP-Dol)1. Dolichyl phosphate D-mannose + G00006 <=> Dolichyl phosphate + G10595 (R06258, EC 2.4.1.258). Catalysed by alpha-1,3-mannosyltransferase: TDEL0C02670 (TDEL_0C02670).
9. (GlcNAc)2 (Man)6 (PP-Dol)1 <=> (GlcNAc)2 (Man)7 (PP-Dol)1. Dolichyl phosphate D-mannose + G10595 <=> Dolichyl phosphate + G10596 (R06259, EC 2.4.1.259). Catalysed by alpha-1,2-mannosyltransferase: TDEL0A00670 (TDEL_0A00670).
10. (GlcNAc)2 (Man)7 (PP-Dol)1 <=> (GlcNAc)2 (Man)8 (PP-Dol)1. Dolichyl phosphate D-mannose + G10596 <=> Dolichyl phosphate + G10597 (R06260, EC 2.4.1.260). Catalysed by alpha-1,6-mannosyltransferase: TDEL0A07530 (TDEL_0A07530).
11. (GlcNAc)2 (Man)8 (PP-Dol)1 <=> (GlcNAc)2 (Man)9 (PP-Dol)1. Dolichyl phosphate D-mannose + G10597 <=> Dolichyl phosphate + G00007 (R06261, EC 2.4.1.261). Catalysed by alpha-1,2-mannosyltransferase: TDEL0A00670.
12. From the substrate of step 1: Dolichyl phosphate <=> Dolichyl beta-D-glucosyl phosphate. UDP-glucose + Dolichyl phosphate <=> UDP + Dolichyl beta-D-glucosyl phosphate (R01005, EC 2.4.1.117). Catalysed by dolichyl-phosphate beta-glucosyltransferase: TDEL0F01850 (TDEL_0F01850).
13. Dolichyl beta-D-glucosyl phosphate + (GlcNAc)2 (Man)9 (PP-Dol)1 <=> (Glc)1 (GlcNAc)2 (Man)9 (PP-Dol)1. Dolichyl D-glucosyl phosphate + G00007 <=> Dolichyl phosphate + G10598 (R06262, EC 2.4.1.267). Catalysed by alpha-1,3-glucosyltransferase: TDEL0G04470 (TDEL_0G04470).
14. (Glc)1 (GlcNAc)2 (Man)9 (PP-Dol)1 <=> (Glc)2 (GlcNAc)2 (Man)9 (PP-Dol)1. Dolichyl D-glucosyl phosphate + G10598 <=> Dolichyl phosphate + G10599 (R06263, EC 2.4.1.265). Catalysed by alpha-1,3-glucosyltransferase: TDEL0B02540 (TDEL_0B02540).
15. (Glc)2 (GlcNAc)2 (Man)9 (PP-Dol)1 <=> (Glc)3 (GlcNAc)2 (Man)9 (PP-Dol)1. Dolichyl D-glucosyl phosphate + G10599 <=> Dolichyl phosphate + G00008 (R06264, EC 2.4.1.256). Catalysed by alpha-1,2-glucosyltransferase: TDEL0G01240 (TDEL_0G01240).

Citrate cycle (TCA cycle, Krebs cycle) (module M00009, complete in this genome):
1. Acetyl-CoA + Oxaloacetate <=> Citrate. Citrate + CoA <=> Acetyl-CoA + H2O + Oxaloacetate (R00351, EC 2.3.3.1). Catalysed by citrate synthase: TDEL0B05830 (TDEL_0B05830), TDEL0C01210 (TDEL_0C01210).
2. Citrate <=> Isocitrate. Citrate <=> cis-Aconitate + H2O (R01325, EC 4.2.1.3). Catalysed by aconitate hydratase: TDEL0E05580 (TDEL_0E05580). Then: Isocitrate <=> cis-Aconitate + H2O (R01900, EC 4.2.1.3). Catalysed by aconitate hydratase: TDEL0E05580. Alternatively: Citrate <=> Isocitrate (R01324, EC 4.2.1.3). Catalysed by aconitate hydratase: TDEL0E05580.
3. Isocitrate <=> 2-Oxoglutarate. Isocitrate + NADP+ <=> Oxalosuccinate + NADPH + H+ (R01899, EC 1.1.1.42). Catalysed by isocitrate dehydrogenase: TDEL0B06100 (TDEL_0B06100), TDEL0E01160 (TDEL_0E01160). Then: Oxalosuccinate <=> 2-Oxoglutarate + CO2 (R00268, EC 1.1.1.42). Catalysed by isocitrate dehydrogenase: TDEL0B06100, TDEL0E01160. Alternatively: Isocitrate + NADP+ <=> 2-Oxoglutarate + CO2 + NADPH + H+ (R00267, EC 1.1.1.42). Catalysed by isocitrate dehydrogenase: TDEL0B06100, TDEL0E01160. Alternatively: Isocitrate + NAD+ <=> 2-Oxoglutarate + CO2 + NADH + H+ (R00709, EC 1.1.1.41). Catalysed by isocitrate dehydrogenase (NAD+): TDEL0A03370 (TDEL_0A03370), TDEL0C03840 (TDEL_0C03840).
4. 2-Oxoglutarate + Enzyme N6-(lipoyl)lysine => [Dihydrolipoyllysine-residue succinyltransferase] S-succinyldihydrolipoyllysine. 2-Oxoglutarate + Thiamin diphosphate <=> 3-Carboxy-1-hydroxypropyl-ThPP + CO2 (R00621, EC 1.2.4.2). Catalysed by 2-oxoglutarate dehydrogenase E1 component: TDEL0C04540 (TDEL_0C04540). Then: 3-Carboxy-1-hydroxypropyl-ThPP + Enzyme N6-(lipoyl)lysine <=> [Dihydrolipoyllysine-residue succinyltransferase] S-succinyldihydrolipoyllysine + Thiamin diphosphate (R03316, EC 1.2.4.2). Catalysed by 2-oxoglutarate dehydrogenase E1 component: TDEL0C04540. Alternatively: 2-Oxoglutarate + Enzyme N6-(lipoyl)lysine <=> [Dihydrolipoyllysine-residue succinyltransferase] S-succinyldihydrolipoyllysine + CO2 (R01700, EC 1.2.4.2). Catalysed by 2-oxoglutarate dehydrogenase E1 component: TDEL0C04540.
5. [Dihydrolipoyllysine-residue succinyltransferase] S-succinyldihydrolipoyllysine => Succinyl-CoA + Enzyme N6-(dihydrolipoyl)lysine. Succinyl-CoA + Enzyme N6-(dihydrolipoyl)lysine <=> CoA + [Dihydrolipoyllysine-residue succinyltransferase] S-succinyldihydrolipoyllysine (R02570, EC 2.3.1.61). Catalysed by 2-oxoglutarate dehydrogenase E2 component (dihydrolipoamide succinyltransferase): TDEL0F04540 (TDEL_0F04540).
6. Enzyme N6-(dihydrolipoyl)lysine <=> Enzyme N6-(lipoyl)lysine. Enzyme N6-(dihydrolipoyl)lysine + NAD+ <=> Enzyme N6-(lipoyl)lysine + NADH + H+ (R07618, EC 1.8.1.4). Catalysed by dihydrolipoyl dehydrogenase: TDEL0C00820 (TDEL_0C00820).
7. Succinyl-CoA <=> Succinate. GTP + Succinate + CoA <=> GDP + Orthophosphate + Succinyl-CoA (R00432, EC 6.2.1.4). Catalysed by succinyl-CoA synthetase alpha subunit: TDEL0A03420 (TDEL_0A03420); succinyl-CoA synthetase beta subunit: TDEL0G01060 (TDEL_0G01060). Alternatively: ITP + Succinate + CoA <=> IDP + Orthophosphate + Succinyl-CoA (R00727, EC 6.2.1.4). Catalysed by succinyl-CoA synthetase alpha subunit: TDEL0A03420; succinyl-CoA synthetase beta subunit: TDEL0G01060.
8. Succinate <=> Fumarate. Quinone + Succinate <=> Hydroquinone + Fumarate (R02164, EC 1.3.5.1). Catalysed by succinate dehydrogenase (ubiquinone) flavoprotein subunit: TDEL0E03730 (TDEL_0E03730); succinate dehydrogenase (ubiquinone) iron-sulfur subunit: TDEL0G01780 (TDEL_0G01780); succinate dehydrogenase (ubiquinone) cytochrome b560 subunit: TDEL0A01980 (TDEL_0A01980); succinate dehydrogenase (ubiquinone) membrane anchor subunit: TDEL0F05010 (TDEL_0F05010).
9. Fumarate <=> (S)-Malate. (S)-Malate <=> Fumarate + H2O (R01082, EC 4.2.1.2). Catalysed by fumarate hydratase, class II: TDEL0G04580 (TDEL_0G04580).
10. (S)-Malate <=> Oxaloacetate. (S)-Malate + NAD+ <=> Oxaloacetate + NADH + H+ (R00342, EC 1.1.1.37). Catalysed by malate dehydrogenase: TDEL0B07350 (TDEL_0B07350), TDEL0E00560 (TDEL_0E00560), TDEL0G03230 (TDEL_0G03230).

Pentose phosphate pathway (Pentose phosphate cycle) (module M00004, complete in this genome):
1. beta-D-Glucose 6-phosphate <=> D-Glucono-1,5-lactone 6-phosphate. beta-D-Glucose 6-phosphate + NADP+ <=> D-Glucono-1,5-lactone 6-phosphate + NADPH + H+ (R02736, EC 1.1.1.363, 1.1.1.49). Catalysed by glucose-6-phosphate 1-dehydrogenase: TDEL0E00380 (TDEL_0E00380). Alternatively: beta-D-Glucose 6-phosphate + NAD+ <=> D-Glucono-1,5-lactone 6-phosphate + NADH + H+ (R10907, EC 1.1.1.363). Catalysed by glucose-6-phosphate 1-dehydrogenase: TDEL0E00380.
2. D-Glucono-1,5-lactone 6-phosphate <=> 6-Phospho-D-gluconate. D-Glucono-1,5-lactone 6-phosphate + H2O <=> 6-Phospho-D-gluconate (R02035, EC 3.1.1.31). Catalysed by 6-phosphogluconolactonase: TDEL0A07600 (TDEL_0A07600), TDEL0G01020 (TDEL_0G01020).
3. 6-Phospho-D-gluconate <=> D-Ribulose 5-phosphate. 6-Phospho-D-gluconate + NADP+ <=> D-Ribulose 5-phosphate + CO2 + NADPH + H+ (R01528, EC 1.1.1.44). Catalysed by 6-phosphogluconate dehydrogenase: TDEL0G00790 (TDEL_0G00790). Alternatively: 6-Phospho-D-gluconate + NAD+ <=> D-Ribulose 5-phosphate + CO2 + NADH + H+ (R10221, EC 1.1.1.343). Catalysed by 6-phosphogluconate dehydrogenase: TDEL0G00790.
4. D-Ribulose 5-phosphate <=> D-Xylulose 5-phosphate (R01529, EC 5.1.3.1). Catalysed by ribulose-phosphate 3-epimerase: TDEL0H01160 (TDEL_0H01160).
5. From the product of step 3: D-Ribulose 5-phosphate <=> D-Ribose 5-phosphate. D-Ribose 5-phosphate <=> D-Ribulose 5-phosphate (R01056, EC 5.3.1.6). Catalysed by ribose 5-phosphate isomerase A: TDEL0F01420 (TDEL_0F01420).
6. D-Ribose 5-phosphate + D-Xylulose 5-phosphate <=> Sedoheptulose 7-phosphate + D-Glyceraldehyde 3-phosphate. Sedoheptulose 7-phosphate + D-Glyceraldehyde 3-phosphate <=> D-Ribose 5-phosphate + D-Xylulose 5-phosphate (R01641, EC 2.2.1.1). Catalysed by transketolase: TDEL0C05140 (TDEL_0C05140).
7. Sedoheptulose 7-phosphate + D-Glyceraldehyde 3-phosphate <=> D-Erythrose 4-phosphate + D-Fructose 6-phosphate (R08575, EC 2.2.1.2). Catalysed by transaldolase: TDEL0E01870 (TDEL_0E01870).
8. D-Erythrose 4-phosphate + D-Xylulose 5-phosphate <=> D-Fructose 6-phosphate + D-Glyceraldehyde 3-phosphate. D-Fructose 6-phosphate + D-Glyceraldehyde 3-phosphate <=> D-Erythrose 4-phosphate + D-Xylulose 5-phosphate (R01067, EC 2.2.1.1). Catalysed by transketolase: TDEL0C05140.
9. D-Fructose 6-phosphate <=> alpha-D-Glucose 6-phosphate. alpha-D-Glucose 6-phosphate <=> D-Fructose 6-phosphate (R13199, EC 5.3.1.9). Catalysed by glucose-6-phosphate isomerase: TDEL0B02990 (TDEL_0B02990).
10. alpha-D-Glucose 6-phosphate <=> beta-D-Glucose 6-phosphate (R02739, EC 5.1.3.15, 5.3.1.9). Catalysed by glucose-6-phosphate 1-epimerase: TDEL0A02320 (TDEL_0A02320); glucose-6-phosphate isomerase: TDEL0B02990.

Valine/isoleucine biosynthesis, pyruvate => valine / 2-oxobutanoate => isoleucine (module M00019, complete in this genome):
1. Pyruvate <=> (S)-2-Acetolactate. (S)-2-Acetolactate + CO2 <=> 2 Pyruvate (R00226, EC 2.2.1.6). Catalysed by acetolactate synthase I/II/III large subunit: TDEL0A02160 (TDEL_0A02160); acetolactate synthase I/III small subunit: TDEL0B06090 (TDEL_0B06090).
2. (S)-2-Acetolactate <=> 3-Hydroxy-3-methyl-2-oxobutanoic acid (R05071, EC 1.1.1.86). Catalysed by ketol-acid reductoisomerase: TDEL0E01840 (TDEL_0E01840).
3. 3-Hydroxy-3-methyl-2-oxobutanoic acid => (R)-2,3-Dihydroxy-3-methylbutanoate. (R)-2,3-Dihydroxy-3-methylbutanoate + NADP+ <=> 3-Hydroxy-3-methyl-2-oxobutanoic acid + NADPH + H+ (R04440, EC 1.1.1.86). Catalysed by ketol-acid reductoisomerase: TDEL0E01840.
  Alternative to steps 2-3: (S)-2-Acetolactate => (R)-2,3-Dihydroxy-3-methylbutanoate. (R)-2,3-Dihydroxy-3-methylbutanoate + NADP+ <=> (S)-2-Acetolactate + NADPH + H+ (R04439, EC 1.1.1.86). Catalysed by ketol-acid reductoisomerase: TDEL0E01840.
4. (R)-2,3-Dihydroxy-3-methylbutanoate <=> 3-Methyl-2-oxobutanoic acid. (R)-2,3-Dihydroxy-3-methylbutanoate <=> 3-Methyl-2-oxobutanoic acid + H2O (R04441, EC 4.2.1.9). Catalysed by dihydroxy-acid dehydratase: TDEL0E04910 (TDEL_0E04910).
5. 3-Methyl-2-oxobutanoic acid <=> L-Valine. L-Valine + 2-Oxoglutarate <=> 3-Methyl-2-oxobutanoic acid + L-Glutamate (R01214, EC 2.6.1.42). Catalysed by branched-chain amino acid aminotransferase: TDEL0D00280 (TDEL_0D00280).
6. New starting compound: 2-Oxobutanoate <=> (S)-2-Aceto-2-hydroxybutanoate. Pyruvate + 2-Oxobutanoate <=> (S)-2-Aceto-2-hydroxybutanoate + CO2 (R08648, EC 2.2.1.6). Catalysed by acetolactate synthase I/II/III large subunit: TDEL0A02160; acetolactate synthase I/III small subunit: TDEL0B06090.
7. (S)-2-Aceto-2-hydroxybutanoate <=> (R)-3-Hydroxy-3-methyl-2-oxopentanoate (R05069, EC 1.1.1.86). Catalysed by ketol-acid reductoisomerase: TDEL0E01840.
8. (R)-3-Hydroxy-3-methyl-2-oxopentanoate => (R)-2,3-Dihydroxy-3-methylpentanoate. (R)-2,3-Dihydroxy-3-methylpentanoate + NADP+ <=> (R)-3-Hydroxy-3-methyl-2-oxopentanoate + NADPH + H+ (R05068, EC 1.1.1.86). Catalysed by ketol-acid reductoisomerase: TDEL0E01840.
9. (R)-2,3-Dihydroxy-3-methylpentanoate <=> (S)-3-Methyl-2-oxopentanoic acid. (R)-2,3-Dihydroxy-3-methylpentanoate <=> (S)-3-Methyl-2-oxopentanoic acid + H2O (R05070, EC 4.2.1.9). Catalysed by dihydroxy-acid dehydratase: TDEL0E04910.
10. (S)-3-Methyl-2-oxopentanoic acid <=> L-Isoleucine. L-Isoleucine + 2-Oxoglutarate <=> (S)-3-Methyl-2-oxopentanoic acid + L-Glutamate (R02199, EC 2.6.1.42). Catalysed by branched-chain amino acid aminotransferase: TDEL0D00280.

Histidine biosynthesis, PRPP => histidine (module M00026, complete in this genome):
1. 5-Phospho-alpha-D-ribose 1-diphosphate <=> 1-(5-Phospho-D-ribosyl)-ATP. 1-(5-Phospho-D-ribosyl)-ATP + Diphosphate <=> ATP + 5-Phospho-alpha-D-ribose 1-diphosphate (R01071, EC 2.4.2.17). Catalysed by ATP phosphoribosyltransferase: TDEL0H02120 (TDEL_0H02120).
2. 1-(5-Phospho-D-ribosyl)-ATP <=> Phosphoribosyl-AMP. 1-(5-Phospho-D-ribosyl)-ATP + H2O <=> Phosphoribosyl-AMP + Diphosphate (R04035, EC 3.6.1.31). Catalysed by phosphoribosyl-ATP pyrophosphohydrolase / phosphoribosyl-AMP cyclohydrolase / histidinol dehydrogenase: TDEL0C06570 (TDEL_0C06570).
3. Phosphoribosyl-AMP <=> 5-(5-Phospho-D-ribosylaminoformimino)-1-(5-phosphoribosyl)-imidazole-4-carboxamide. Phosphoribosyl-AMP + H2O <=> 5-(5-Phospho-D-ribosylaminoformimino)-1-(5-phosphoribosyl)-imidazole-4-carboxamide (R04037, EC 3.5.4.19). Catalysed by phosphoribosyl-ATP pyrophosphohydrolase / phosphoribosyl-AMP cyclohydrolase / histidinol dehydrogenase: TDEL0C06570.
4. 5-(5-Phospho-D-ribosylaminoformimino)-1-(5-phosphoribosyl)-imidazole-4-carboxamide <=> N-(5'-Phospho-D-1'-ribulosylformimino)-5-amino-1-(5''-phospho-D-ribosyl)-4-imidazolecarboxamide (R04640, EC 5.3.1.16). Catalysed by phosphoribosylformimino-5-aminoimidazole carboxamide ribotide isomerase: TDEL0H02540 (TDEL_0H02540).
5. N-(5'-Phospho-D-1'-ribulosylformimino)-5-amino-1-(5''-phospho-D-ribosyl)-4-imidazolecarboxamide <=> D-erythro-1-(Imidazol-4-yl)glycerol 3-phosphate. N-(5'-Phospho-D-1'-ribulosylformimino)-5-amino-1-(5''-phospho-D-ribosyl)-4-imidazolecarboxamide + L-Glutamine <=> D-erythro-1-(Imidazol-4-yl)glycerol 3-phosphate + 1-(5'-Phosphoribosyl)-5-amino-4-imidazolecarboxamide + L-Glutamate (R04558, EC 4.3.2.10). Catalysed by imidazole glycerol-phosphate synthase: TDEL0B03860 (TDEL_0B03860).
6. D-erythro-1-(Imidazol-4-yl)glycerol 3-phosphate <=> 3-(Imidazol-4-yl)-2-oxopropyl phosphate. D-erythro-1-(Imidazol-4-yl)glycerol 3-phosphate <=> 3-(Imidazol-4-yl)-2-oxopropyl phosphate + H2O (R03457, EC 4.2.1.19). Catalysed by imidazoleglycerol-phosphate dehydratase: TDEL0A05570 (TDEL_0A05570).
